A KEGG organism pathway
Organism: Azoarcus olearius DQS-4 (Prokaryotes > Bacteria > Betaproteobacteria > Azoarcus)
Genes are placed on KEGG's reference pathway by orthology. The organism may not use every step.

[Reactions]
* UDP-alpha-D-galactose <=> UDP-glucose. UDP-glucose <=> UDP-alpha-D-galactose (R00291, EC 5.1.3.2). Catalysed by UDP-glucose 4-epimerase: dqs_3528.
* D-Tagatose 6-phosphate <=> D-Tagatose 1,6-bisphosphate. D-Tagatose 6-phosphate + ATP <=> D-Tagatose 1,6-bisphosphate + ADP (R03236, EC 2.7.1.11). Catalysed by ATP-dependent phosphofructokinase / diphosphate-dependent phosphofructokinase: dqs_1597.
* alpha-D-Glucose <=> alpha-D-Glucose 6-phosphate. ATP + alpha-D-Glucose <=> ADP + alpha-D-Glucose 6-phosphate (R01786, EC 2.7.1.2). Catalysed by glucokinase: dqs_1949, dqs_2443.
* Sucrose => D-Glucose + D-Fructose. Sucrose + H2O <=> D-Fructose + D-Glucose (R00801, EC 3.2.1.20). Catalysed by alpha-glucosidase: dqs_2440.
* D-Glucose 1-phosphate <=> UDP-glucose. UTP + D-Glucose 1-phosphate <=> Diphosphate + UDP-glucose (R00289, EC 2.7.7.9). Catalysed by UTP--glucose-1-phosphate uridylyltransferase: dqs_2155; UTP---glucose-1-phosphate uridylyltransferase: dqs_2364.
* D-Glucose 1-phosphate <=> alpha-D-Glucose 6-phosphate (R00959, EC 5.4.2.2). Catalysed by phosphomannomutase / phosphoglucomutase: dqs_2913.

[Compounds on the reference map, across all species]
UDP-glucose; D-Glucose; UDP-alpha-D-galactose; D-Fructose 6-phosphate; Sucrose; D-Fructose; D-Glucose 1-phosphate; Glycerone phosphate; Glycerol; D-Glyceraldehyde 3-phosphate; D-Galactose; myo-Inositol; D-Mannose; Lactose; alpha-D-Glucose; alpha-D-Galactose 1-phosphate; Raffinose; D-Glyceraldehyde; alpha-D-Glucose 6-phosphate; D-Sorbitol; D-Tagatose; D-Galactonate; alpha-D-Galactose; D-Tagatose 6-phosphate; D-Galactose 6-phosphate; N-Acetyl-D-galactosamine; 2-Dehydro-3-deoxy-D-galactonate; alpha-D-Galactosyl-(1->3)-1D-myo-inositol; 2-Dehydro-3-deoxy-6-phospho-D-galactonate; Stachyose; Galactitol; D-Galactosamine; D-Galactono-1,5-lactone; D-Galactono-1,4-lactone; UDP-alpha-D-galactofuranose; D-Tagatose 1,6-bisphosphate; Lactose 6'-phosphate; Melibiitol; Epimelibiose; 3-beta-D-Galactosyl-sn-glycerol; Melibiose; D-Gal alpha 1->6D-Gal alpha 1->6D-Glucose; Galactan; Galactitol 1-phosphate; N-Acetyl-D-galactosamine 6-phosphate; D-Galactosamine 6-phosphate

This pathway is Galactose metabolism - Azoarcus olearius DQS-4.
KEGG pathway aoa00052
Class: Metabolism > Carbohydrate metabolism

[Related pathways]
* Glycolysis / Gluconeogenesis; Pentose phosphate pathway; Pentose and glucuronate interconversions; Fructose and mannose metabolism; Amino sugar and nucleotide sugar metabolism
